# Vitamin B6 metabolism - Methanococcus maripaludis S2
KEGG pathway mmp00750
Organism: Methanococcus maripaludis S2 (Prokaryotes > Archaea > Methanobacteriota > Methanococcus)
Projected from a reference pathway through KEGG orthologs, so not all of it need apply to this organism.
Class: Metabolism > Metabolism of cofactors and vitamins

[Reactions]
  D-Ribose 5-phosphate + D-Glyceraldehyde 3-phosphate + L-Glutamine => Pyridoxal phosphate. D-Ribose 5-phosphate + D-Glyceraldehyde 3-phosphate + L-Glutamine <=> Pyridoxal phosphate + L-Glutamate + 3 H2O + Orthophosphate (R10089, EC 4.3.3.6). Catalysed by pyridoxal 5'-phosphate synthase pdxS subunit: MMP0103; pyridoxal 5'-phosphate synthase pdxT subunit: MMP1656.
  O-Phospho-4-hydroxy-L-threonine => 4-Hydroxy-L-threonine. O-Phospho-4-hydroxy-L-threonine + H2O <=> 4-Hydroxy-L-threonine + Orthophosphate (R05086, EC 4.2.3.1). Catalysed by threonine synthase: thrC (MMP0135).

[Modules complete in this genome]
  Pyridoxal phosphate biosynthesis, R5P + glyceraldehyde-3P + glutamine => pyridoxal-P (M00916)
